S1SBMLmodel (MolecularBioinformatics/NAD-GSMM): Arginine degradation
Organism: Homo sapiens
6 reactions and 8 genes.

1. ARGDCm L-Arginine --> Agmatine + CO2, EC 4.1.1.19
   L-Arginine + H => Agmatine + CO2  (unknownCompartment2)
   Genes: AZIN2

2. AGMTm Agmatine + H2O --> Putrescine + Urea, EC 3.5.3.11
   Agmatine + H2O <=> Putrescine + Urea  (unknownCompartment2)
   Genes: AGMAT

3. PTRCAT1m MitoCore Acetyl-CoA + Putrescine --> CoA + N-Acetylputrescine, EC 2.3.1.57
   Acetyl-CoA + Putrescine => N-Acetylputrescine + CoA + H  (unknownCompartment2)
   Genes: SAT2

4. APRTO2m MitoCore N-Acetylputrescine + H2O + Oxygen --> N4-Acetylaminobutanal + Ammonia + Hydrogen peroxide, EC 1.4.3.4
   N-Acetylputrescine + H2O + Oxygen => Hydrogen peroxide + N4-Acetylaminobutanal + Ammonia  (unknownCompartment2)
   Genes: MAOB

5. NABTNOm N4-Acetylaminobutanal + NAD+ + H2O --> 4-Acetamidobutanoate + NADH + H+, EC 1.2.1.3
   H2O + N4-Acetylaminobutanal + NAD => 4-Acetamidobutanoate + 2 H + NADH  (unknownCompartment2)
   Genes: ALDH1B1 or ALDH3A2 or ALDH7A1 or ALDH9A1

6. 4aabutn MitoCore 4-Acetamidobutanoate + H2O --> 4-Aminobutanoate + Acetate, EC 3.5.1.63
   4-Acetamidobutanoate + H2O => 4-Aminobutanoate + Acetate  (unknownCompartment2)
   Genes: unknown gene